One subsystem of AGORA2 Bacteroides finegoldii DSM 17565, a genome-scale metabolic model of Bacteroides finegoldii DSM 17565, version 2.01: 862 reactions (part 3 of 4).

426. M3 Glucuronide diffusion extracellular to periplasm
   M3 Glucuronide [extracellular space] <=> M3 Glucuronide [periplasm]

427. Glucuronate transport in via proton symport M3 Glucuronide, periplasmatic
   M3 Glucuronide [periplasm] + H+ [periplasm] => M3 Glucuronide [cytosol] + H+ [cytosol]

428. beta-glucuronidase reaction product export Gemfibrozil M3 (Benzoic Acid Metabolite), periplasmatic
   Gemfibrozil M3 (Benzoic Acid Metabolite) [cytosol] => Gemfibrozil M3 (Benzoic Acid Metabolite) [periplasm]

429. Gemfibrozil M3 (Benzoic Acid Metabolite) diffusion extracellular to periplasm
   Gemfibrozil M3 (Benzoic Acid Metabolite) [extracellular space] <=> Gemfibrozil M3 (Benzoic Acid Metabolite) [periplasm]

430. M2 Glucuronide diffusion extracellular to periplasm
   M2 Glucuronide [extracellular space] <=> M2 Glucuronide [periplasm]

431. Glucuronate transport in via proton symport M2 Glucuronide, periplasmatic
   M2 Glucuronide [periplasm] + H+ [periplasm] => M2 Glucuronide [cytosol] + H+ [cytosol]

432. beta-glucuronidase reaction product export Gemfibrozil M2 (Benzyl Alcohol Metabolite), periplasmatic
   Gemfibrozil M2 (Benzyl Alcohol Metabolite) [cytosol] => Gemfibrozil M2 (Benzyl Alcohol Metabolite) [periplasm]

433. Gemfibrozil M2 (Benzyl Alcohol Metabolite) diffusion extracellular to periplasm
   Gemfibrozil M2 (Benzyl Alcohol Metabolite) [extracellular space] <=> Gemfibrozil M2 (Benzyl Alcohol Metabolite) [periplasm]

434. M1 Glucuronide diffusion extracellular to periplasm
   M1 Glucuronide [extracellular space] <=> M1 Glucuronide [periplasm]

435. Glucuronate transport in via proton symport M1 Glucuronide, periplasmatic
   M1 Glucuronide [periplasm] + H+ [periplasm] => M1 Glucuronide [cytosol] + H+ [cytosol]

436. beta-glucuronidase reaction product export Gemfibrozil M1 (4-Ring Hydroxylated Metabolite), periplasmatic
   Gemfibrozil M1 (4-Ring Hydroxylated Metabolite) [cytosol] => Gemfibrozil M1 (4-Ring Hydroxylated Metabolite) [periplasm]

437. Gemfibrozil M1 (4-Ring Hydroxylated Metabolite) diffusion extracellular to periplasm
   Gemfibrozil M1 (4-Ring Hydroxylated Metabolite) [extracellular space] <=> Gemfibrozil M1 (4-Ring Hydroxylated Metabolite) [periplasm]

438. beta-glucuronidase reaction product export Gemfibrozil, periplasmatic
   Gemfibrozil [cytosol] => Gemfibrozil [periplasm]

439. Gemfibrozil diffusion extracellular to periplasm
   Gemfibrozil [extracellular space] <=> Gemfibrozil [periplasm]

440. Guanosine diffusion extracellular to periplasm
   Guanosine [extracellular space] <=> Guanosine [periplasm]

441. Guanosine Transport in via Proton Symport Reversible, periplasmatic
   Guanosine [periplasm] + H+ [periplasm] <=> Guanosine [cytosol] + H+ [cytosol]

442. glucuronide-thiomethyl-acetaminophen conjugate diffusion extracellular to periplasm
   glucuronide-thiomethyl-acetaminophen conjugate [extracellular space] <=> glucuronide-thiomethyl-acetaminophen conjugate [periplasm]

443. Glucuronate transport in via proton symport glucuronide-thiomethyl-acetaminophen conjugate, periplasmatic
   glucuronide-thiomethyl-acetaminophen conjugate [periplasm] + H+ [periplasm] => glucuronide-thiomethyl-acetaminophen conjugate [cytosol] + H+ [cytosol]

444. Water diffusion extracellular to periplasm
   H2O [extracellular space] <=> H2O [periplasm]

445. H2O Transport via Diffusion, periplasmatic
   H2O [periplasm] <=> H2O [cytosol]

446. hydrogen transport, periplasmatic
   Hydrogen [cytosol] <=> Hydrogen [periplasm]

447. Hydrogen diffusion extracellular to periplasm
   Hydrogen [extracellular space] <=> Hydrogen [periplasm]

448. Mercury (Hg+2) ABC transporter, periplasmatic
   ATP [cytosol] + H2O [cytosol] + Hg2+ [cytosol] => ADP [cytosol] + H+ [cytosol] + Hg2+ [periplasm] + phosphate [cytosol]

449. Hg2+ diffusion extracellular to periplasm
   Hg2+ [extracellular space] <=> Hg2+ [periplasm]

450. Hesperetin 3,7-Diglucuronide diffusion extracellular to periplasm
   Hesperetin 3,7-Diglucuronide [extracellular space] <=> Hesperetin 3,7-Diglucuronide [periplasm]

451. Glucuronate transport in via proton symport Hesperetin 3 7-Diglucuronide, periplasmatic
   H+ [periplasm] + Hesperetin 3,7-Diglucuronide [periplasm] => H+ [cytosol] + Hesperetin 3,7-Diglucuronide [cytosol]

452. Hesperetin 3-O-Glucuronide 7-Sulfate diffusion extracellular to periplasm
   Hesperetin 3-O-Glucuronide 7-Sulfate [extracellular space] <=> Hesperetin 3-O-Glucuronide 7-Sulfate [periplasm]

453. Glucuronate transport in via proton symport Hesperetin 3-O-Glucuronide 7-Sulfate, periplasmatic
   H+ [periplasm] + Hesperetin 3-O-Glucuronide 7-Sulfate [periplasm] => H+ [cytosol] + Hesperetin 3-O-Glucuronide 7-Sulfate [cytosol]

454. Hesperetin 3-O-Glucuronide (Aglycone Of Hesperidin) diffusion extracellular to periplasm
   Hesperetin 3-O-Glucuronide (Aglycone Of Hesperidin) [extracellular space] <=> Hesperetin 3-O-Glucuronide (Aglycone Of Hesperidin) [periplasm]

455. Glucuronate transport in via proton symport Hesperetin 3-O-Glucuronide (Aglycone Of Hesperidin), periplasmatic
   H+ [periplasm] + Hesperetin 3-O-Glucuronide (Aglycone Of Hesperidin) [periplasm] => H+ [cytosol] + Hesperetin 3-O-Glucuronide (Aglycone Of Hesperidin) [cytosol]

456. beta-glucuronidase reaction product export Hesperetin 3-O-Glucuronide (Aglycone Of Hesperidin), periplasmatic
   Hesperetin 3-O-Glucuronide (Aglycone Of Hesperidin) [cytosol] => Hesperetin 3-O-Glucuronide (Aglycone Of Hesperidin) [periplasm]

457. beta-glucuronidase reaction product export Hesperetin 3-O-Sulfate, periplasmatic
   Hesperetin 3-O-Sulfate [cytosol] => Hesperetin 3-O-Sulfate [periplasm]

458. Hesperetin 3-O-Sulfate diffusion extracellular to periplasm
   Hesperetin 3-O-Sulfate [extracellular space] <=> Hesperetin 3-O-Sulfate [periplasm]

459. Hesperetin 7-O-Glucuronide 3-Sulfate diffusion extracellular to periplasm
   Hesperetin 7-O-Glucuronide 3-Sulfate [extracellular space] <=> Hesperetin 7-O-Glucuronide 3-Sulfate [periplasm]

460. Glucuronate transport in via proton symport Hesperetin 7-O-Glucuronide 3-Sulfate, periplasmatic
   H+ [periplasm] + Hesperetin 7-O-Glucuronide 3-Sulfate [periplasm] => H+ [cytosol] + Hesperetin 7-O-Glucuronide 3-Sulfate [cytosol]

461. Hesperetin 7-O-Glucuronide (Aglycone Of Hesperidin) diffusion extracellular to periplasm
   Hesperetin 7-O-Glucuronide (Aglycone Of Hesperidin) [extracellular space] <=> Hesperetin 7-O-Glucuronide (Aglycone Of Hesperidin) [periplasm]

462. Glucuronate transport in via proton symport Hesperetin 7-O-Glucuronide (Aglycone Of Hesperidin), periplasmatic
   H+ [periplasm] + Hesperetin 7-O-Glucuronide (Aglycone Of Hesperidin) [periplasm] => H+ [cytosol] + Hesperetin 7-O-Glucuronide (Aglycone Of Hesperidin) [cytosol]

463. beta-glucuronidase reaction product export Hesperetin 7-O-Glucuronide (Aglycone Of Hesperidin), periplasmatic
   Hesperetin 7-O-Glucuronide (Aglycone Of Hesperidin) [cytosol] => Hesperetin 7-O-Glucuronide (Aglycone Of Hesperidin) [periplasm]

464. beta-glucuronidase reaction product export Hesperetin 7-O-Sulfate, periplasmatic
   Hesperetin 7-O-Sulfate [cytosol] => Hesperetin 7-O-Sulfate [periplasm]

465. Hesperetin 7-O-Sulfate diffusion extracellular to periplasm
   Hesperetin 7-O-Sulfate [extracellular space] <=> Hesperetin 7-O-Sulfate [periplasm]

466. beta-glucuronidase reaction product export Hesperetin, periplasmatic
   Hesperetin [cytosol] => Hesperetin [periplasm]

467. Hesperetin diffusion extracellular to periplasm
   Hesperetin [extracellular space] <=> Hesperetin [periplasm]

468. Hypoxanthine diffusion extracellular to periplasm
   Hypoxanthine [extracellular space] <=> Hypoxanthine [periplasm]

469. Hypoxanthine transport irreversible, periplasmatic
   Hypoxanthine [periplasm] => Hypoxanthine [cytosol]

470. proton diffusion extracellular to periplasm
   H+ [extracellular space] <=> H+ [periplasm]

471. ibuprofen acyl glucuronide diffusion extracellular to periplasm
   ibuprofen acyl glucuronide [extracellular space] <=> ibuprofen acyl glucuronide [periplasm]

472. Glucuronate transport in via proton symport ibuprofen acyl glucuronide, periplasmatic
   H+ [periplasm] + ibuprofen acyl glucuronide [periplasm] => H+ [cytosol] + ibuprofen acyl glucuronide [cytosol]

473. beta-glucuronidase reaction product export ibuprofen-S, periplasmatic
   ibuprofen-S [cytosol] => ibuprofen-S [periplasm]

474. ibuprofen-S diffusion extracellular to periplasm
   ibuprofen-S [extracellular space] <=> ibuprofen-S [periplasm]

475. Indomethacin Glucuronide diffusion extracellular to periplasm
   Indomethacin Glucuronide [extracellular space] <=> Indomethacin Glucuronide [periplasm]

476. Glucuronate transport in via proton symport Indomethacin Glucuronide, periplasmatic
   H+ [periplasm] + Indomethacin Glucuronide [periplasm] => H+ [cytosol] + Indomethacin Glucuronide [cytosol]

477. beta-glucuronidase reaction product export Indomethacin, periplasmatic
   Indomethacin [cytosol] => Indomethacin [periplasm]

478. Indomethacin diffusion extracellular to periplasm
   Indomethacin [extracellular space] <=> Indomethacin [periplasm]

479. Inosine diffusion extracellular to periplasm
   Inosine [extracellular space] <=> Inosine [periplasm]

480. Inosine Transport in via Proton Symport, Reversible, periplasmatic
   H+ [periplasm] + Inosine [periplasm] <=> H+ [cytosol] + Inosine [cytosol]

481. Indanyl Glucuronide M1 diffusion extracellular to periplasm
   Indanyl Glucuronide M1 [extracellular space] <=> Indanyl Glucuronide M1 [periplasm]

482. Glucuronate transport in via proton symport Indanyl Glucuronide M1, periplasmatic
   H+ [periplasm] + Indanyl Glucuronide M1 [periplasm] => H+ [cytosol] + Indanyl Glucuronide M1 [cytosol]

483. beta-glucuronidase reaction product export Indinavir, periplasmatic
   Indinavir [cytosol] => Indinavir [periplasm]

484. Indinavir diffusion extracellular to periplasm
   Indinavir [extracellular space] <=> Indinavir [periplasm]

485. Isobutyrate, 2-Methylpropanoate diffusion extracellular to periplasm
   Isobutyrate, 2-Methylpropanoate [extracellular space] <=> Isobutyrate, 2-Methylpropanoate [periplasm]

486. Isobutyrate transport via proton symport, periplasmatic
   H+ [periplasm] + Isobutyrate, 2-Methylpropanoate [periplasm] <=> H+ [cytosol] + Isobutyrate, 2-Methylpropanoate [cytosol]

487. Isocaproate diffusion extracellular to periplasm
   Isocaproate [extracellular space] <=> Isocaproate [periplasm]

488. Isocaproate transport via proton symport, periplasmatic
   H+ [periplasm] + Isocaproate [periplasm] <=> H+ [cytosol] + Isocaproate [cytosol]

489. Isosorbide 5-Mononitrate 2-Beta-D-Glucuronide diffusion extracellular to periplasm
   Isosorbide 5-Mononitrate 2-Beta-D-Glucuronide [extracellular space] <=> Isosorbide 5-Mononitrate 2-Beta-D-Glucuronide [periplasm]

490. Glucuronate transport in via proton symport Isosorbide 5-Mononitrate 2-Beta-D-Glucuronide, periplasmatic
   H+ [periplasm] + Isosorbide 5-Mononitrate 2-Beta-D-Glucuronide [periplasm] => H+ [cytosol] + Isosorbide 5-Mononitrate 2-Beta-D-Glucuronide [cytosol]

491. beta-glucuronidase reaction product export Isosorbide 5-Mononitrate, periplasmatic
   Isosorbide 5-Mononitrate [cytosol] => Isosorbide 5-Mononitrate [periplasm]

492. Isosorbide 5-Mononitrate  diffusion extracellular to periplasm
   Isosorbide 5-Mononitrate [extracellular space] <=> Isosorbide 5-Mononitrate [periplasm]

493. Isovalerate, 3-Methylbutanoate diffusion extracellular to periplasm
   Isovalerate, 3-Methylbutanoate [extracellular space] <=> Isovalerate, 3-Methylbutanoate [periplasm]

494. Isovalerate transport via proton symport, periplasmatic
   H+ [periplasm] + Isovalerate, 3-Methylbutanoate [periplasm] <=> H+ [cytosol] + Isovalerate, 3-Methylbutanoate [cytosol]

495. Ketoprofen Glucuronide diffusion extracellular to periplasm
   Ketoprofen Glucuronide [extracellular space] <=> Ketoprofen Glucuronide [periplasm]

496. Glucuronate transport in via proton symport Ketoprofen Glucuronide, periplasmatic
   H+ [periplasm] + Ketoprofen Glucuronide [periplasm] => H+ [cytosol] + Ketoprofen Glucuronide [cytosol]

497. beta-glucuronidase reaction product export Ketoprofen (2-(3-Benzoylphenyl)Propionic Acid), periplasmatic
   Ketoprofen (2-(3-Benzoylphenyl)Propionic Acid) [cytosol] => Ketoprofen (2-(3-Benzoylphenyl)Propionic Acid) [periplasm]

498. Ketoprofen (2-(3-Benzoylphenyl)Propionic Acid) diffusion extracellular to periplasm
   Ketoprofen (2-(3-Benzoylphenyl)Propionic Acid) [extracellular space] <=> Ketoprofen (2-(3-Benzoylphenyl)Propionic Acid) [periplasm]

499. potassium diffusion extracellular to periplasm
   potassium [extracellular space] <=> potassium [periplasm]

500. potassium transport via uniport reversible (facilitated diffusion), periplasmatic
   potassium [periplasm] <=> potassium [cytosol]

501. potassium proton antiporter irreversible, periplasmatic
   H+ [periplasm] + potassium [cytosol] => H+ [cytosol] + potassium [periplasm]

502. Lactulose diffusion extracellular to periplasm
   Lactulose [extracellular space] <=> Lactulose [periplasm]

503. Lactulose transport via proton symport, periplasmatic
   H+ [periplasm] + Lactulose [periplasm] <=> H+ [cytosol] + Lactulose [cytosol]

504. D-lactate diffusion extracellular to periplasm
   D-lactate [extracellular space] <=> D-lactate [periplasm]

505. D-Lactate Transport via Proton Symport, periplasmatic
   H+ [periplasm] + D-lactate [periplasm] <=> H+ [cytosol] + D-lactate [cytosol]

506. L-lactate diffusion extracellular to periplasm
   L-lactate [extracellular space] <=> L-lactate [periplasm]

507. L-Lactate Reversible Transport via Proton Symport, periplasmatic
   H+ [periplasm] + L-lactate [periplasm] <=> H+ [cytosol] + L-lactate [cytosol]

508. Lactose diffusion extracellular to periplasm
   Lactose [extracellular space] <=> Lactose [periplasm]

509. lactose transport via ABC system (import), periplasmatic
   ATP [cytosol] + H2O [cytosol] + Lactose [periplasm] => ADP [cytosol] + H+ [cytosol] + Lactose [cytosol] + phosphate [cytosol]

510. L-leucine diffusion extracellular to periplasm
   L-leucine [extracellular space] <=> L-leucine [periplasm]

511. L-leucine reversible transport via proton symport, periplasmatic
   H+ [periplasm] + L-leucine [periplasm] <=> H+ [cytosol] + L-leucine [cytosol]

512. beta-glucuronidase reaction product export Losartan-E3174/ losartan-M6, periplasmatic
   Losartan-E3174/ losartan-M6 [cytosol] => Losartan-E3174/ losartan-M6 [periplasm]

513. Losartan-E3174/ losartan-M6 diffusion extracellular to periplasm
   Losartan-E3174/ losartan-M6 [extracellular space] <=> Losartan-E3174/ losartan-M6 [periplasm]

514. Losartan-N1-glucuronide diffusion extracellular to periplasm
   Losartan-N1-glucuronide [extracellular space] <=> Losartan-N1-glucuronide [periplasm]

515. Glucuronate transport in via proton symport Losartan-N1-glucuronide, periplasmatic
   H+ [periplasm] + Losartan-N1-glucuronide [periplasm] => H+ [cytosol] + Losartan-N1-glucuronide [cytosol]

516. Losartan-M4 (glucuronide derivative) diffusion extracellular to periplasm
   Losartan-M4 (glucuronide derivative) [extracellular space] <=> Losartan-M4 (glucuronide derivative) [periplasm]

517. Glucuronate transport in via proton symport Losartan-M4 (glucuronide derivative), periplasmatic
   H+ [periplasm] + Losartan-M4 (glucuronide derivative) [periplasm] => H+ [cytosol] + Losartan-M4 (glucuronide derivative) [cytosol]

518. Losartan-N2-glucuronide / Losartan-M7 diffusion extracellular to periplasm
   Losartan-N2-glucuronide / Losartan-M7 [extracellular space] <=> Losartan-N2-glucuronide / Losartan-M7 [periplasm]

519. Glucuronate transport in via proton symport Losartan-N2-glucuronide / Losartan-M7, periplasmatic
   H+ [periplasm] + Losartan-N2-glucuronide / Losartan-M7 [periplasm] => H+ [cytosol] + Losartan-N2-glucuronide / Losartan-M7 [cytosol]

520. beta-glucuronidase reaction product export Losartan, periplasmatic
   Losartan [cytosol] => Losartan [periplasm]

521. Losartan diffusion extracellular to periplasm
   Losartan [extracellular space] <=> Losartan [periplasm]

522. L-lysine diffusion extracellular to periplasm
   L-lysine [extracellular space] <=> L-lysine [periplasm]

523. L-lysine transport out via proton antiport reversible, periplasmatic
   H+ [periplasm] + L-lysine [cytosol] <=> H+ [cytosol] + L-lysine [periplasm]

524. Maltose diffusion extracellular to periplasm
   Maltose [extracellular space] <=> Maltose [periplasm]

525. maltose transport via ABC system, periplasmatic, EC 3.6.3.19
   ATP [cytosol] + H2O [cytosol] + Maltose [periplasm] => ADP [cytosol] + H+ [cytosol] + Maltose [cytosol] + phosphate [cytosol]

526. mannotriose (beta-1,4) diffusion extracellular to periplasm
   mannotriose (beta-1,4) [extracellular space] <=> mannotriose (beta-1,4) [periplasm]

527. mannotriose transport via ABC transporter, periplasmatic
   ATP [cytosol] + H2O [cytosol] + mannotriose (beta-1,4) [periplasm] => ADP [cytosol] + H+ [cytosol] + mannotriose (beta-1,4) [cytosol] + phosphate [cytosol]

528. D-Mannose diffusion extracellular to periplasm
   D-Mannose [extracellular space] <=> D-Mannose [periplasm]

529. mannose transport via ABC transporter, periplasmatic
   ATP [cytosol] + H2O [cytosol] + D-Mannose [periplasm] => ADP [cytosol] + H+ [cytosol] + D-Mannose [cytosol] + phosphate [cytosol]

530. Midazolam-Glucuronide diffusion extracellular to periplasm
   Midazolam-Glucuronide [extracellular space] <=> Midazolam-Glucuronide [periplasm]

531. Glucuronate transport in via proton symport Midazolam-glucuronide, periplasmatic
   H+ [periplasm] + Midazolam-Glucuronide [periplasm] => H+ [cytosol] + Midazolam-Glucuronide [cytosol]

532. Midazolam Glucuronide diffusion extracellular to periplasm
   Midazolam Glucuronide [extracellular space] <=> Midazolam Glucuronide [periplasm]

533. Glucuronate transport in via proton symport Midazolam Glucuronide, periplasmatic
   H+ [periplasm] + Midazolam Glucuronide [periplasm] => H+ [cytosol] + Midazolam Glucuronide [cytosol]

534. beta-glucuronidase reaction product export Midazolam, periplasmatic
   Midazolam [cytosol] => Midazolam [periplasm]

535. Midazolam diffusion extracellular to periplasm
   Midazolam [extracellular space] <=> Midazolam [periplasm]

536. methanol diffusion extracellular to periplasm
   methanol [extracellular space] <=> methanol [periplasm]

537. Methanol Diffusion, periplasmatic
   methanol [periplasm] <=> methanol [cytosol]

538. L-methionine diffusion extracellular to periplasm
   L-methionine [extracellular space] <=> L-methionine [periplasm]

539. L-methionine transport via ABC system, periplasmatic
   ATP [cytosol] + H2O [cytosol] + L-methionine [periplasm] => ADP [cytosol] + H+ [cytosol] + L-methionine [cytosol] + phosphate [cytosol]

540. L-methionine reversible transport via proton symport, periplasmatic
   H+ [periplasm] + L-methionine [periplasm] <=> H+ [cytosol] + L-methionine [cytosol]

541. magnesium diffusion extracellular to periplasm
   magnesium [extracellular space] <=> magnesium [periplasm]

542. magnesium transport via ABC system, periplasmatic
   ATP [cytosol] + H2O [cytosol] + magnesium [periplasm] => ADP [cytosol] + H+ [cytosol] + magnesium [cytosol] + phosphate [cytosol]

543. magnesium transport in/out via permease (no H+), periplasmatic
   magnesium [cytosol] <=> magnesium [periplasm]

544. Misonidazole Glucuronide diffusion extracellular to periplasm
   Misonidazole Glucuronide [extracellular space] <=> Misonidazole Glucuronide [periplasm]

545. Glucuronate transport in via proton symport Misonidazole Glucuronide, periplasmatic
   H+ [periplasm] + Misonidazole Glucuronide [periplasm] => H+ [cytosol] + Misonidazole Glucuronide [cytosol]

546. beta-glucuronidase reaction product export Misonidazole, periplasmatic
   Misonidazole [cytosol] => Misonidazole [periplasm]

547. Misonidazole diffusion extracellular to periplasm
   Misonidazole [extracellular space] <=> Misonidazole [periplasm]

548. Menaquinone Secretion/ Uptake (Menaquinone 8), periplasmatic
   Menaquinone 8 [cytosol] <=> Menaquinone 8 [periplasm]

549. Menaquinone 8 diffusion extracellular to periplasm
   Menaquinone 8 [extracellular space] <=> Menaquinone 8 [periplasm]

550. Mn2+ diffusion extracellular to periplasm
   Mn2+ [extracellular space] <=> Mn2+ [periplasm]

551. manganese transport in via proton symport, periplasmatic
   H+ [periplasm] + Mn2+ [periplasm] => H+ [cytosol] + Mn2+ [cytosol]

552. Morphine 3-Glucuronide diffusion extracellular to periplasm
   Morphine 3-Glucuronide [extracellular space] <=> Morphine 3-Glucuronide [periplasm]

553. Glucuronate transport in via proton symport Morphine 3-Glucuronide, periplasmatic
   H+ [periplasm] + Morphine 3-Glucuronide [periplasm] => H+ [cytosol] + Morphine 3-Glucuronide [cytosol]

554. Morphine 6-Glucuronide diffusion extracellular to periplasm
   Morphine 6-Glucuronide [extracellular space] <=> Morphine 6-Glucuronide [periplasm]

555. Glucuronate transport in via proton symport Morphine 6-Glucuronide, periplasmatic
   H+ [periplasm] + Morphine 6-Glucuronide [periplasm] => H+ [cytosol] + Morphine 6-Glucuronide [cytosol]

556. beta-glucuronidase reaction product export Morphine, periplasmatic
   Morphine [cytosol] => Morphine [periplasm]

557. Morphine diffusion extracellular to periplasm
   Morphine [extracellular space] <=> Morphine [periplasm]

558. Metronidazole Beta-D-Glucuronide diffusion extracellular to periplasm
   Metronidazole Beta-D-Glucuronide [extracellular space] <=> Metronidazole Beta-D-Glucuronide [periplasm]

559. Glucuronate transport in via proton symport Metronidazole Beta-D-Glucuronide, periplasmatic
   H+ [periplasm] + Metronidazole Beta-D-Glucuronide [periplasm] => H+ [cytosol] + Metronidazole Beta-D-Glucuronide [cytosol]

560. beta-glucuronidase reaction product export Metronidazole, periplasmatic
   Metronidazole [cytosol] => Metronidazole [periplasm]

561. Metronidazole diffusion extracellular to periplasm
   Metronidazole [extracellular space] <=> Metronidazole [periplasm]

562. Sodium diffusion extracellular to periplasm
   Sodium [extracellular space] <=> Sodium [periplasm]

563. Nicotinic acid transport by proton symport reversible, periplasmatic
   H+ [cytosol] + Nicotinate [cytosol] <=> H+ [periplasm] + Nicotinate [periplasm]

564. Nicotinate diffusion extracellular to periplasm
   Nicotinate [extracellular space] <=> Nicotinate [periplasm]

565. Sodium Proton Antiporter (H:Na Is 1:1), periplasmatic
   H+ [periplasm] + Sodium [cytosol] <=> H+ [cytosol] + Sodium [periplasm]

566. Nitrosochloramphenicol diffusion extracellular to periplasm
   Nitrosochloramphenicol [extracellular space] <=> Nitrosochloramphenicol [periplasm]

567. Nitrosochloramphenicol transport, reversible, hypothetical reaction, periplasmatic
   Nitrosochloramphenicol [periplasm] <=> Nitrosochloramphenicol [cytosol]

568. Transport of Ammonium ion, periplasmatic
   Ammonium [periplasm] <=> Ammonium [cytosol]

569. Ammonium diffusion extracellular to periplasm
   Ammonium [extracellular space] <=> Ammonium [periplasm]

570. Nisoldipine (M5) Glucuronide diffusion extracellular to periplasm
   Nisoldipine (M5) Glucuronide [extracellular space] <=> Nisoldipine (M5) Glucuronide [periplasm]

571. Glucuronate transport in via proton symport Nisoldipine (M5) Glucuronide, periplasmatic
   H+ [periplasm] + Nisoldipine (M5) Glucuronide [periplasm] => H+ [cytosol] + Nisoldipine (M5) Glucuronide [cytosol]

572. beta-glucuronidase reaction product export Nisoldipine (M5), periplasmatic
   Nisoldipine (M5) [cytosol] => Nisoldipine (M5) [periplasm]

573. Nisoldipine (M5) diffusion extracellular to periplasm
   Nisoldipine (M5) [extracellular space] <=> Nisoldipine (M5) [periplasm]

574. Norverapamil Glucuronide diffusion extracellular to periplasm
   Norverapamil Glucuronide [extracellular space] <=> Norverapamil Glucuronide [periplasm]

575. Glucuronate transport in via proton symport Norverapamil Glucuronide, periplasmatic
   H+ [periplasm] + Norverapamil Glucuronide [periplasm] => H+ [cytosol] + Norverapamil Glucuronide [cytosol]

576. Norverapamil diffusion extracellular to periplasm
   Norverapamil [extracellular space] <=> Norverapamil [periplasm]

577. Nitrazepam, Benzalin, Neozepam diffusion extracellular to periplasm
   Nitrazepam, Benzalin, Neozepam [extracellular space] <=> Nitrazepam, Benzalin, Neozepam [periplasm]

578. Nitrazepam transport, reversible, hypothetical reaction, periplasmatic
   Nitrazepam, Benzalin, Neozepam [periplasm] <=> Nitrazepam, Benzalin, Neozepam [cytosol]

579. N-Hydroxylated Phenacetin Glucuronide diffusion extracellular to periplasm
   N-Hydroxylated Phenacetin Glucuronide [extracellular space] <=> N-Hydroxylated Phenacetin Glucuronide [periplasm]

580. Glucuronate transport in via proton symport N-Hydroxylated Phenacetin Glucuronide, periplasmatic
   N-Hydroxylated Phenacetin Glucuronide [periplasm] + H+ [periplasm] => N-Hydroxylated Phenacetin Glucuronide [cytosol] + H+ [cytosol]

581. beta-glucuronidase reaction product export N-Hydroxylated Phenacetin, periplasmatic
   N-Hydroxylated Phenacetin [cytosol] => N-Hydroxylated Phenacetin [periplasm]

582. N-Hydroxylated Phenacetin diffusion extracellular to periplasm
   N-Hydroxylated Phenacetin [extracellular space] <=> N-Hydroxylated Phenacetin [periplasm]

583. O2 diffusion extracellular to periplasm
   O2 [extracellular space] <=> O2 [periplasm]

584. O2 Transport (Diffusion), periplasmatic
   O2 [periplasm] <=> O2 [cytosol]

585. O-Desmethylepigalantamine Glucuronide diffusion extracellular to periplasm
   O-Desmethylepigalantamine Glucuronide [extracellular space] <=> O-Desmethylepigalantamine Glucuronide [periplasm]

586. Glucuronate transport in via proton symport O-Desmethylepigalantamine Glucuronide, periplasmatic
   H+ [periplasm] + O-Desmethylepigalantamine Glucuronide [periplasm] => H+ [cytosol] + O-Desmethylepigalantamine Glucuronide [cytosol]

587. beta-glucuronidase reaction product export O-Desmethylepigalantamine, periplasmatic
   O-Desmethylepigalantamine [cytosol] => O-Desmethylepigalantamine [periplasm]

588. O-Desmethylepigalantamine diffusion extracellular to periplasm
   O-Desmethylepigalantamine [extracellular space] <=> O-Desmethylepigalantamine [periplasm]

589. O-Desmethylgalantamine Glucuronide diffusion extracellular to periplasm
   O-Desmethylgalantamine Glucuronide [extracellular space] <=> O-Desmethylgalantamine Glucuronide [periplasm]

590. Glucuronate transport in via proton symport O-Desmethylgalantamine Glucuronide, periplasmatic
   H+ [periplasm] + O-Desmethylgalantamine Glucuronide [periplasm] => H+ [cytosol] + O-Desmethylgalantamine Glucuronide [cytosol]

591. beta-glucuronidase reaction product export O-Desmethylgalantamine, periplasmatic
   O-Desmethylgalantamine [cytosol] => O-Desmethylgalantamine [periplasm]

592. O-Desmethylgalantamine diffusion extracellular to periplasm
   O-Desmethylgalantamine [extracellular space] <=> O-Desmethylgalantamine [periplasm]

593. Etravarine Monohydroxylated Glucuronide (M7) diffusion extracellular to periplasm
   Etravarine Monohydroxylated Glucuronide (M7) [extracellular space] <=> Etravarine Monohydroxylated Glucuronide (M7) [periplasm]

594. Glucuronate transport in via proton symport Etravarine Monohydroxylated Glucuronide (M7), periplasmatic
   H+ [periplasm] + Etravarine Monohydroxylated Glucuronide (M7) [periplasm] => H+ [cytosol] + Etravarine Monohydroxylated Glucuronide (M7) [cytosol]

595. beta-glucuronidase reaction product export Etravarine Monohydroxylated (M1  M2  M3), periplasmatic
   Etravarine Monohydroxylated (M1, M2, M3) [cytosol] => Etravarine Monohydroxylated (M1, M2, M3) [periplasm]

596. Etravarine Monohydroxylated (M1, M2, M3) diffusion extracellular to periplasm
   Etravarine Monohydroxylated (M1, M2, M3) [extracellular space] <=> Etravarine Monohydroxylated (M1, M2, M3) [periplasm]

597. Phenobarbital O-Glucuronide diffusion extracellular to periplasm
   Phenobarbital O-Glucuronide [extracellular space] <=> Phenobarbital O-Glucuronide [periplasm]

598. Glucuronate transport in via proton symport Phenobarbital O-Glucuronide, periplasmatic
   H+ [periplasm] + Phenobarbital O-Glucuronide [periplasm] => H+ [cytosol] + Phenobarbital O-Glucuronide [cytosol]

599. beta-glucuronidase reaction product export P-Hydroxyphenobarbital, periplasmatic
   P-Hydroxyphenobarbital [cytosol] => P-Hydroxyphenobarbital [periplasm]

600. P-Hydroxyphenobarbital diffusion extracellular to periplasm
   P-Hydroxyphenobarbital [extracellular space] <=> P-Hydroxyphenobarbital [periplasm]

601. Lead diffusion extracellular to periplasm
   Lead [extracellular space] <=> Lead [periplasm]

602. Lead (Pb+2) ABC transporter, periplasmatic
   ATP [cytosol] + H2O [cytosol] + Lead [cytosol] => ADP [cytosol] + H+ [cytosol] + Lead [periplasm] + phosphate [cytosol]

603. p-Cresol diffusion extracellular to periplasm
   p-Cresol [extracellular space] <=> p-Cresol [periplasm]

604. p-cresol transport via proton symport, periplasmatic
   H+ [periplasm] + p-Cresol [periplasm] <=> H+ [cytosol] + p-Cresol [cytosol]

605. 3-(3-Hydroxyphenyl)Propionate Glucuronide diffusion extracellular to periplasm
   3-(3-Hydroxyphenyl)Propionate Glucuronide [extracellular space] <=> 3-(3-Hydroxyphenyl)Propionate Glucuronide [periplasm]

606. Glucuronate transport in via proton symport 3-(3-Hydroxyphenyl)Propionate Glucuronide, periplasmatic
   H+ [periplasm] + 3-(3-Hydroxyphenyl)Propionate Glucuronide [periplasm] => H+ [cytosol] + 3-(3-Hydroxyphenyl)Propionate Glucuronide [cytosol]

607. beta-glucuronidase reaction product export 3-(3-hydroxyphenyl)propionate, periplasmatic
   p-hydroxyphenylpropionic acid [cytosol] => p-hydroxyphenylpropionic acid [periplasm]

608. p-hydroxyphenylpropionic acid diffusion extracellular to periplasm
   p-hydroxyphenylpropionic acid [extracellular space] <=> p-hydroxyphenylpropionic acid [periplasm]

609. Phenacetin Glucuronide diffusion extracellular to periplasm
   Phenacetin Glucuronide [extracellular space] <=> Phenacetin Glucuronide [periplasm]

610. Glucuronate transport in via proton symport Phenacetin Glucuronide, periplasmatic
   H+ [periplasm] + Phenacetin Glucuronide [periplasm] => H+ [cytosol] + Phenacetin Glucuronide [cytosol]

611. Pimelate diffusion extracellular to periplasm
   Pimelate [extracellular space] <=> Pimelate [periplasm]

612. pimelate transport via diffusion, reversible, periplasmatic
   Pimelate [periplasm] <=> Pimelate [cytosol]

613. phosphate transport via ABC system, periplasmatic
   ATP [cytosol] + H2O [cytosol] + phosphate [periplasm] => ADP [cytosol] + H+ [cytosol] + 2 phosphate [cytosol]

614. PIt6b irreversible, periplasmatic
   H+ [periplasm] + phosphate [periplasm] => H+ [cytosol] + phosphate [cytosol]

615. PIt7ir, periplasmatic
   3 Sodium [periplasm] + phosphate [periplasm] => 3 Sodium [cytosol] + phosphate [cytosol]

616. hydrogenphosphate diffusion extracellular to periplasm
   phosphate [extracellular space] <=> phosphate [periplasm]

617. Propionate transport via proton symport reversible, periplasmatic
   H+ [cytosol] + Propionate [cytosol] <=> H+ [periplasm] + Propionate [periplasm]

618. propionate diffusion extracellular to periplasm
   Propionate [extracellular space] <=> Propionate [periplasm]

619. Diphosphate export via proton symport, periplasmatic
   H+ [cytosol] + Diphosphate [cytosol] => H+ [periplasm] + Diphosphate [periplasm]

620. Diphosphate diffusion extracellular to periplasm
   Diphosphate [extracellular space] <=> Diphosphate [periplasm]

621. Probenecid Acyl Beta-D-Glucuronide diffusion extracellular to periplasm
   Probenecid Acyl Beta-D-Glucuronide [extracellular space] <=> Probenecid Acyl Beta-D-Glucuronide [periplasm]

622. Glucuronate transport in via proton symport Probenecid Acyl Beta-D-Glucuronide, periplasmatic
   H+ [periplasm] + Probenecid Acyl Beta-D-Glucuronide [periplasm] => H+ [cytosol] + Probenecid Acyl Beta-D-Glucuronide [cytosol]

623. beta-glucuronidase reaction product export Probenecid, periplasmatic
   Probenecid [cytosol] => Probenecid [periplasm]

624. Probenecid diffusion extracellular to periplasm
   Probenecid [extracellular space] <=> Probenecid [periplasm]

625. Prontosil Glucuronide diffusion extracellular to periplasm
   Prontosil Glucuronide [extracellular space] <=> Prontosil Glucuronide [periplasm]

626. Glucuronate transport in via proton symport Prontosil Glucuronide, periplasmatic
   H+ [periplasm] + Prontosil Glucuronide [periplasm] => H+ [cytosol] + Prontosil Glucuronide [cytosol]

627. beta-glucuronidase reaction product export Prontosil, periplasmatic
   Prontosil [cytosol] => Prontosil [periplasm]

628. Prontosil diffusion extracellular to periplasm
   Prontosil [extracellular space] <=> Prontosil [periplasm]

629. Propranolol Glucuronide diffusion extracellular to periplasm
   Propranolol Glucuronide [extracellular space] <=> Propranolol Glucuronide [periplasm]

630. Glucuronate transport in via proton symport Propranolol Glucuronide, periplasmatic
   H+ [periplasm] + Propranolol Glucuronide [periplasm] => H+ [cytosol] + Propranolol Glucuronide [cytosol]

631. beta-glucuronidase reaction product export Propranolol, periplasmatic
   Propranolol [cytosol] => Propranolol [periplasm]

632. Propranolol diffusion extracellular to periplasm
   Propranolol [extracellular space] <=> Propranolol [periplasm]

633. L-proline diffusion extracellular to periplasm
   L-proline [extracellular space] <=> L-proline [periplasm]

634. proline transporter, periplasmatic
   Sodium [periplasm] + L-proline [periplasm] <=> Sodium [cytosol] + L-proline [cytosol]

635. Paroxetine Mii Glucuronide diffusion extracellular to periplasm
   Paroxetine Mii Glucuronide [extracellular space] <=> Paroxetine Mii Glucuronide [periplasm]

636. Glucuronate transport in via proton symport Paroxetine Mii Glucuronide, periplasmatic
   H+ [periplasm] + Paroxetine Mii Glucuronide [periplasm] => H+ [cytosol] + Paroxetine Mii Glucuronide [cytosol]

637. beta-glucuronidase reaction product export Paroxetine Mii, periplasmatic
   Paroxetine Mii [cytosol] => Paroxetine Mii [periplasm]

638. Paroxetine Mii diffusion extracellular to periplasm
   Paroxetine Mii [extracellular space] <=> Paroxetine Mii [periplasm]

639. Paroxetine Mi Glucuronide diffusion extracellular to periplasm
   Paroxetine Mi Glucuronide [extracellular space] <=> Paroxetine Mi Glucuronide [periplasm]

640. Glucuronate transport in via proton symport Paroxetine Mi Glucuronide, periplasmatic
   H+ [periplasm] + Paroxetine Mi Glucuronide [periplasm] => H+ [cytosol] + Paroxetine Mi Glucuronide [cytosol]

641. beta-glucuronidase reaction product export Paroxetine Mi, periplasmatic
   Paroxetine Mi [cytosol] => Paroxetine Mi [periplasm]

642. Paroxetine Mi diffusion extracellular to periplasm
   Paroxetine Mi [extracellular space] <=> Paroxetine Mi [periplasm]

643. Putrescine diffusion extracellular to periplasm
   Putrescine [extracellular space] <=> Putrescine [periplasm]

644. Putrescine-ABC transport, periplasmatic, EC 3.6.3.31
   ATP [cytosol] + H2O [cytosol] + Putrescine [periplasm] => ADP [cytosol] + H+ [cytosol] + phosphate [cytosol] + Putrescine [cytosol]

645. pitavastatin-glucuronide diffusion extracellular to periplasm
   pitavastatin-glucuronide [extracellular space] <=> pitavastatin-glucuronide [periplasm]

646. Glucuronate transport in via proton symport pitavastatin-glucuronide, periplasmatic
   H+ [periplasm] + pitavastatin-glucuronide [periplasm] => H+ [cytosol] + pitavastatin-glucuronide [cytosol]

647. beta-glucuronidase reaction product export pitavastatin, periplasmatic
   pitavastatin [cytosol] => pitavastatin [periplasm]

648. pitavastatin diffusion extracellular to periplasm
   pitavastatin [extracellular space] <=> pitavastatin [periplasm]

649. pravastatin glucuronide diffusion extracellular to periplasm
   pravastatin glucuronide [extracellular space] <=> pravastatin glucuronide [periplasm]

650. Glucuronate transport in via proton symport pravastatin glucuronide, periplasmatic
   H+ [periplasm] + pravastatin glucuronide [periplasm] => H+ [cytosol] + pravastatin glucuronide [cytosol]

Subsystem: Transport, periplasmatic